# Biosynthesis of secondary metabolites - Bacillus aerius (part 1 of 3)
KEGG pathway baei01110
Organism: Bacillus aerius (Prokaryotes > Bacteria > Bacilli > Bacillus)
Derived from the reference map by orthology, which does not show that the pathway is active here.
Class: Pathway map

Valine/isoleucine biosynthesis, pyruvate => valine / 2-oxobutanoate => isoleucine (module M00019, complete in this genome)
1. Pyruvate <=> (S)-2-Acetolactate. (S)-2-Acetolactate + CO2 <=> 2 Pyruvate (R00226, EC 2.2.1.6). Catalysed by acetolactate synthase I/II/III large subunit: alsS (RE735_02825), ilvB (RE735_07130); acetolactate synthase I/III small subunit: ilvN (RE735_07135).
2. (S)-2-Acetolactate <=> 3-Hydroxy-3-methyl-2-oxobutanoic acid (R05071, EC 1.1.1.86). Catalysed by ketol-acid reductoisomerase: ilvC (RE735_07140).
3. 3-Hydroxy-3-methyl-2-oxobutanoic acid <=> (R)-2,3-Dihydroxy-3-methylbutanoate. (R)-2,3-Dihydroxy-3-methylbutanoate + NADP+ <=> 3-Hydroxy-3-methyl-2-oxobutanoic acid + NADPH + H+ (R04440, EC 1.1.1.86). Catalysed by ketol-acid reductoisomerase: ilvC.
- Alternative to steps 2-3: (S)-2-Acetolactate => (R)-2,3-Dihydroxy-3-methylbutanoate. (R)-2,3-Dihydroxy-3-methylbutanoate + NADP+ <=> (S)-2-Acetolactate + NADPH + H+ (R04439, EC 1.1.1.86). Catalysed by ketol-acid reductoisomerase: ilvC.
4. (R)-2,3-Dihydroxy-3-methylbutanoate <=> 3-Methyl-2-oxobutanoic acid. (R)-2,3-Dihydroxy-3-methylbutanoate <=> 3-Methyl-2-oxobutanoic acid + H2O (R04441, EC 4.2.1.9). Catalysed by dihydroxy-acid dehydratase: ilvD (RE735_10105).
5. 3-Methyl-2-oxobutanoic acid <=> L-Valine. L-Valine + 2-Oxoglutarate <=> 3-Methyl-2-oxobutanoic acid + L-Glutamate (R01214, EC 2.6.1.42). Catalysed by branched-chain amino acid aminotransferase: RE735_01775, ilvE (RE735_07125).
6. New starting compound: 2-Oxobutanoate <=> (S)-2-Aceto-2-hydroxybutanoate. Pyruvate + 2-Oxobutanoate <=> (S)-2-Aceto-2-hydroxybutanoate + CO2 (R08648, EC 2.2.1.6). Catalysed by acetolactate synthase I/II/III large subunit: alsS, ilvB; acetolactate synthase I/III small subunit: ilvN.
7. (S)-2-Aceto-2-hydroxybutanoate <=> (R)-3-Hydroxy-3-methyl-2-oxopentanoate (R05069, EC 1.1.1.86). Catalysed by ketol-acid reductoisomerase: ilvC.
8. (R)-3-Hydroxy-3-methyl-2-oxopentanoate <=> (R)-2,3-Dihydroxy-3-methylpentanoate. (R)-2,3-Dihydroxy-3-methylpentanoate + NADP+ <=> (R)-3-Hydroxy-3-methyl-2-oxopentanoate + NADPH + H+ (R05068, EC 1.1.1.86). Catalysed by ketol-acid reductoisomerase: ilvC.
9. (R)-2,3-Dihydroxy-3-methylpentanoate <=> (S)-3-Methyl-2-oxopentanoic acid. (R)-2,3-Dihydroxy-3-methylpentanoate <=> (S)-3-Methyl-2-oxopentanoic acid + H2O (R05070, EC 4.2.1.9). Catalysed by dihydroxy-acid dehydratase: ilvD.
10. (S)-3-Methyl-2-oxopentanoic acid <=> L-Isoleucine. L-Isoleucine + 2-Oxoglutarate <=> (S)-3-Methyl-2-oxopentanoic acid + L-Glutamate (R02199, EC 2.6.1.42). Catalysed by branched-chain amino acid aminotransferase: RE735_01775, ilvE.

Histidine biosynthesis, PRPP => histidine (module M00026, complete in this genome)
1. 5-Phospho-alpha-D-ribose 1-diphosphate <=> 1-(5-Phospho-D-ribosyl)-ATP. 1-(5-Phospho-D-ribosyl)-ATP + Diphosphate <=> ATP + 5-Phospho-alpha-D-ribose 1-diphosphate (R01071, EC 2.4.2.17). Catalysed by ATP phosphoribosyltransferase: hisG (RE735_03460); ATP phosphoribosyltransferase regulatory subunit: RE735_03455.
2. 1-(5-Phospho-D-ribosyl)-ATP <=> Phosphoribosyl-AMP. 1-(5-Phospho-D-ribosyl)-ATP + H2O <=> Phosphoribosyl-AMP + Diphosphate (R04035, EC 3.6.1.31). Catalysed by phosphoribosyl-AMP cyclohydrolase / phosphoribosyl-ATP pyrophosphohydrolase: hisIE (RE735_03490).
3. Phosphoribosyl-AMP <=> 5-(5-Phospho-D-ribosylaminoformimino)-1-(5-phosphoribosyl)-imidazole-4-carboxamide. Phosphoribosyl-AMP + H2O <=> 5-(5-Phospho-D-ribosylaminoformimino)-1-(5-phosphoribosyl)-imidazole-4-carboxamide (R04037, EC 3.5.4.19). Catalysed by phosphoribosyl-AMP cyclohydrolase / phosphoribosyl-ATP pyrophosphohydrolase: hisIE.
4. 5-(5-Phospho-D-ribosylaminoformimino)-1-(5-phosphoribosyl)-imidazole-4-carboxamide <=> N-(5'-Phospho-D-1'-ribulosylformimino)-5-amino-1-(5''-phospho-D-ribosyl)-4-imidazolecarboxamide (R04640, EC 5.3.1.16). Catalysed by phosphoribosylformimino-5-aminoimidazole carboxamide ribotide isomerase: hisA (RE735_03480).
5. N-(5'-Phospho-D-1'-ribulosylformimino)-5-amino-1-(5''-phospho-D-ribosyl)-4-imidazolecarboxamide <=> D-erythro-1-(Imidazol-4-yl)glycerol 3-phosphate. N-(5'-Phospho-D-1'-ribulosylformimino)-5-amino-1-(5''-phospho-D-ribosyl)-4-imidazolecarboxamide + L-Glutamine <=> D-erythro-1-(Imidazol-4-yl)glycerol 3-phosphate + 1-(5'-Phosphoribosyl)-5-amino-4-imidazolecarboxamide + L-Glutamate (R04558, EC 4.3.2.10). Catalysed by imidazole glycerol-phosphate synthase subunit HisF: hisF (RE735_03485); imidazole glycerol-phosphate synthase subunit HisH: hisH (RE735_03475).
6. D-erythro-1-(Imidazol-4-yl)glycerol 3-phosphate <=> 3-(Imidazol-4-yl)-2-oxopropyl phosphate. D-erythro-1-(Imidazol-4-yl)glycerol 3-phosphate <=> 3-(Imidazol-4-yl)-2-oxopropyl phosphate + H2O (R03457, EC 4.2.1.19). Catalysed by imidazoleglycerol-phosphate dehydratase: hisB (RE735_03470).
7. 3-(Imidazol-4-yl)-2-oxopropyl phosphate <=> L-Histidinol phosphate. L-Histidinol phosphate + 2-Oxoglutarate <=> 3-(Imidazol-4-yl)-2-oxopropyl phosphate + L-Glutamate (R03243, EC 2.6.1.9). Catalysed by histidinol-phosphate aminotransferase: hisC (RE735_09750).
8. L-Histidinol phosphate <=> L-Histidinol. L-Histidinol phosphate + H2O <=> L-Histidinol + Orthophosphate (R03013, EC 3.1.3.15). Catalysed by histidinol-phosphatase (PHP family): hisJ (RE735_06340).
9. L-Histidinol <=> L-Histidinal. L-Histidinol + NAD+ <=> L-Histidinal + NADH + H+ (R03012, EC 1.1.1.23). Catalysed by histidinol dehydrogenase: hisD (RE735_03465).
10. L-Histidinal <=> L-Histidine. L-Histidinal + H2O + NAD+ <=> L-Histidine + NADH + H+ (R01163, EC 1.1.1.23). Catalysed by histidinol dehydrogenase: hisD.

Riboflavin biosynthesis, plants and bacteria, GTP => riboflavin/FMN/FAD (module M00125, complete in this genome)
1. GTP <=> 2,5-Diamino-6-(5-phospho-D-ribosylamino)pyrimidin-4(3H)-one. GTP + 4 H2O <=> Formate + 2,5-Diamino-6-(5-phospho-D-ribosylamino)pyrimidin-4(3H)-one + 2 Orthophosphate (R00425, EC 3.5.4.25). Catalysed by GTP cyclohydrolase II: RE735_01670.
2. 2,5-Diamino-6-(5-phospho-D-ribosylamino)pyrimidin-4(3H)-one <=> 5-Amino-6-(5'-phosphoribosylamino)uracil. 2,5-Diamino-6-(5-phospho-D-ribosylamino)pyrimidin-4(3H)-one + H2O <=> 5-Amino-6-(5'-phosphoribosylamino)uracil + Ammonia (R03459, EC 3.5.4.26). Catalysed by diaminohydroxyphosphoribosylaminopyrimidine deaminase / 5-amino-6-(5-phosphoribosylamino)uracil reductase: ribD (RE735_01665).
3. 5-Amino-6-(5'-phosphoribosylamino)uracil <=> 5-Amino-6-(5'-phospho-D-ribitylamino)uracil. 5-Amino-6-(5'-phospho-D-ribitylamino)uracil + NADP+ <=> 5-Amino-6-(5'-phosphoribosylamino)uracil + NADPH + H+ (R03458, EC 1.1.1.193). Catalysed by diaminohydroxyphosphoribosylaminopyrimidine deaminase / 5-amino-6-(5-phosphoribosylamino)uracil reductase: ribD.
4. 5-Amino-6-(5'-phospho-D-ribitylamino)uracil <=> 5-Amino-6-(1-D-ribitylamino)uracil. 5-Amino-6-(5'-phospho-D-ribitylamino)uracil + H2O <=> 5-Amino-6-(1-D-ribitylamino)uracil + Orthophosphate (R07280, EC 3.1.3.104). Catalysed by 5-amino-6-(5-phospho-D-ribitylamino)uracil phosphatase: RE735_14050.
5. New starting compound: D-Ribulose 5-phosphate <=> L-3,4-Dihydroxybutan-2-one 4-phosphate. D-Ribulose 5-phosphate <=> L-3,4-Dihydroxybutan-2-one 4-phosphate + Formate (R07281, EC 4.1.99.12). Catalysed by 3,4-dihydroxy 2-butanone 4-phosphate synthase: ribB (RE735_09420).
6. 5-Amino-6-(1-D-ribitylamino)uracil + L-3,4-Dihydroxybutan-2-one 4-phosphate <=> 6,7-Dimethyl-8-(D-ribityl)lumazine. 5-Amino-6-(1-D-ribitylamino)uracil + L-3,4-Dihydroxybutan-2-one 4-phosphate <=> 6,7-Dimethyl-8-(D-ribityl)lumazine + 2 H2O + Orthophosphate (R04457, EC 2.5.1.78). Catalysed by 6,7-dimethyl-8-ribityllumazine synthase: ribE (RE735_09425).
7. 6,7-Dimethyl-8-(D-ribityl)lumazine <=> Riboflavin. 2 6,7-Dimethyl-8-(D-ribityl)lumazine <=> Riboflavin + 5-Amino-6-(1-D-ribitylamino)uracil (R00066, EC 2.5.1.9). Catalysed by riboflavin synthase: ribE (RE735_09415).
8. Riboflavin <=> FMN. ATP + Riboflavin <=> ADP + FMN (R00549, EC 2.7.1.26). Catalysed by riboflavin kinase / FMN adenylyltransferase: ribF (RE735_11485).
9. FMN <=> FAD. ATP + FMN <=> Diphosphate + FAD (R00161, EC 2.7.7.2). Catalysed by riboflavin kinase / FMN adenylyltransferase: ribF.

Menaquinone biosynthesis, chorismate (+ polyprenyl-PP) => menaquinol (module M00116, complete in this genome)
1. Chorismate <=> Isochorismate (R01717, EC 5.4.4.2). Catalysed by menaquinone-specific isochorismate synthase: RE735_05795.
2. Isochorismate <=> 2-Succinyl-5-enolpyruvyl-6-hydroxy-3-cyclohexene-1-carboxylate. Isochorismate + 2-Oxoglutarate <=> 2-Succinyl-5-enolpyruvyl-6-hydroxy-3-cyclohexene-1-carboxylate + CO2 (R08165, EC 2.2.1.9). Catalysed by 2-succinyl-5-enolpyruvyl-6-hydroxy-3-cyclohexene-1-carboxylate synthase: menD (RE735_05800).
3. 2-Succinyl-5-enolpyruvyl-6-hydroxy-3-cyclohexene-1-carboxylate <=> (1R,6R)-6-Hydroxy-2-succinylcyclohexa-2,4-diene-1-carboxylate. 2-Succinyl-5-enolpyruvyl-6-hydroxy-3-cyclohexene-1-carboxylate <=> (1R,6R)-6-Hydroxy-2-succinylcyclohexa-2,4-diene-1-carboxylate + Pyruvate (R08166, EC 4.2.99.20). Catalysed by 2-succinyl-6-hydroxy-2,4-cyclohexadiene-1-carboxylate synthase: menH (RE735_05805).
4. (1R,6R)-6-Hydroxy-2-succinylcyclohexa-2,4-diene-1-carboxylate <=> 2-Succinylbenzoate. 2-Succinylbenzoate + H2O <=> (1R,6R)-6-Hydroxy-2-succinylcyclohexa-2,4-diene-1-carboxylate (R04031, EC 4.2.1.113). Catalysed by o-succinylbenzoate synthase: menC (RE735_05820).
5. 2-Succinylbenzoate <=> 2-Succinylbenzoyl-CoA. ATP + 2-Succinylbenzoate + CoA <=> AMP + Diphosphate + 2-Succinylbenzoyl-CoA (R04030, EC 6.2.1.26). Catalysed by o-succinylbenzoate---CoA ligase: RE735_05815.
6. 2-Succinylbenzoyl-CoA <=> 1,4-Dihydroxy-2-naphthoyl-CoA. 2-Succinylbenzoyl-CoA <=> 1,4-Dihydroxy-2-naphthoyl-CoA + H2O (R07263, EC 4.1.3.36). Catalysed by naphthoate synthase: menB (RE735_05810).
7. 1,4-Dihydroxy-2-naphthoyl-CoA <=> 1,4-Dihydroxy-2-naphthoate. 1,4-Dihydroxy-2-naphthoyl-CoA + H2O <=> 1,4-Dihydroxy-2-naphthoate + CoA (R07262, EC 3.1.2.28). Catalysed by 1,4-dihydroxy-2-naphthoyl-CoA hydrolase: RE735_04705.
8. 1,4-Dihydroxy-2-naphthoate + all-trans-Polyprenyl diphosphate <=> Demethylmenaquinol. all-trans-Polyprenyl diphosphate + 1,4-Dihydroxy-2-naphthoate <=> Demethylmenaquinol + Diphosphate + CO2 (R10757, EC 2.5.1.74). Catalysed by 1,4-dihydroxy-2-naphthoate polyprenyltransferase: RE735_05790.
9. Demethylmenaquinol <=> Menaquinol. Demethylmenaquinol + S-Adenosyl-L-methionine <=> Menaquinol + S-Adenosyl-L-homocysteine (R09736, EC 2.1.1.163). Catalysed by demethylmenaquinone methyltransferase / 2-methoxy-6-polyprenyl-1,4-benzoquinol methylase: RE735_09685.

C5 isoprenoid biosynthesis, non-mevalonate pathway (module M00096, complete in this genome)
1. D-Glyceraldehyde 3-phosphate + Pyruvate <=> 1-Deoxy-D-xylulose 5-phosphate. Pyruvate + D-Glyceraldehyde 3-phosphate <=> 1-Deoxy-D-xylulose 5-phosphate + CO2 (R05636, EC 2.2.1.7). Catalysed by 1-deoxy-D-xylulose-5-phosphate synthase: dxs (RE735_08910).
2. 1-Deoxy-D-xylulose 5-phosphate <=> 2-C-Methyl-D-erythritol 4-phosphate. 2-C-Methyl-D-erythritol 4-phosphate + NADP+ <=> 1-Deoxy-D-xylulose 5-phosphate + NADPH + H+ (R05688, EC 1.1.1.267). Catalysed by 1-deoxy-D-xylulose-5-phosphate reductoisomerase: dxr (RE735_11565).
3. 2-C-Methyl-D-erythritol 4-phosphate <=> 4-(Cytidine 5'-diphospho)-2-C-methyl-D-erythritol. 2-C-Methyl-D-erythritol 4-phosphate + CTP <=> 4-(Cytidine 5'-diphospho)-2-C-methyl-D-erythritol + Diphosphate (R05633, EC 2.7.7.60). Catalysed by 2-C-methyl-D-erythritol 4-phosphate cytidylyltransferase: ispD (RE735_18500).
4. 4-(Cytidine 5'-diphospho)-2-C-methyl-D-erythritol <=> 2-Phospho-4-(cytidine 5'-diphospho)-2-C-methyl-D-erythritol. 4-(Cytidine 5'-diphospho)-2-C-methyl-D-erythritol + ATP <=> 2-Phospho-4-(cytidine 5'-diphospho)-2-C-methyl-D-erythritol + ADP (R05634, EC 2.7.1.148). Catalysed by 4-diphosphocytidyl-2-C-methyl-D-erythritol kinase: ispE (RE735_00200).
5. 2-Phospho-4-(cytidine 5'-diphospho)-2-C-methyl-D-erythritol <=> 2-C-Methyl-D-erythritol 2,4-cyclodiphosphate. 2-Phospho-4-(cytidine 5'-diphospho)-2-C-methyl-D-erythritol <=> 2-C-Methyl-D-erythritol 2,4-cyclodiphosphate + CMP (R05637, EC 4.6.1.12). Catalysed by 2-C-methyl-D-erythritol 2,4-cyclodiphosphate synthase: ispF (RE735_18495).
6. 2-C-Methyl-D-erythritol 2,4-cyclodiphosphate <=> 1-Hydroxy-2-methyl-2-butenyl 4-diphosphate. 2-C-Methyl-D-erythritol 2,4-cyclodiphosphate + 2 Reduced ferredoxin <=> 1-Hydroxy-2-methyl-2-butenyl 4-diphosphate + H2O + 2 Oxidized ferredoxin (R08689, EC 1.17.7.1). Catalysed by (E)-4-hydroxy-3-methylbut-2-enyl-diphosphate synthase: ispG (RE735_08515). Alternatively: 1-Hydroxy-2-methyl-2-butenyl 4-diphosphate + H2O + Oxidized flavodoxin <=> 2-C-Methyl-D-erythritol 2,4-cyclodiphosphate + Reduced flavodoxin (R10859, EC 1.17.7.3). Catalysed by (E)-4-hydroxy-3-methylbut-2-enyl-diphosphate synthase: ispG.
7. 1-Hydroxy-2-methyl-2-butenyl 4-diphosphate <=> Isopentenyl diphosphate. 1-Hydroxy-2-methyl-2-butenyl 4-diphosphate + 2 Reduced ferredoxin + 2 H+ <=> Isopentenyl diphosphate + 2 Oxidized ferredoxin + H2O (R05884, EC 1.17.7.4). Catalysed by 4-hydroxy-3-methylbut-2-en-1-yl diphosphate reductase: RE735_08455.
8. Isopentenyl diphosphate <=> Dimethylallyl diphosphate (R01123, EC 5.3.3.2). Catalysed by isopentenyl-diphosphate Delta-isomerase: fni (RE735_09615).

Siroheme biosynthesis, glutamyl-tRNA => siroheme (module M00846, complete in this genome)
1. L-Glutamyl-tRNA(Glu) <=> (S)-4-Amino-5-oxopentanoate. L-Glutamyl-tRNA(Glu) + NADPH + H+ <=> (S)-4-Amino-5-oxopentanoate + tRNA(Glu) + NADP+ (R04109, EC 1.2.1.70). Catalysed by glutamyl-tRNA reductase: hemA (RE735_07200).
2. (S)-4-Amino-5-oxopentanoate <=> 5-Aminolevulinate. 5-Aminolevulinate <=> (S)-4-Amino-5-oxopentanoate (R02272, EC 5.4.3.8). Catalysed by glutamate-1-semialdehyde 2,1-aminomutase: hemL (RE735_07225), RE735_15190.
3. 5-Aminolevulinate <=> Porphobilinogen. 2 5-Aminolevulinate <=> Porphobilinogen + 2 H2O (R00036, EC 4.2.1.24). Catalysed by porphobilinogen synthase: hemB (RE735_07220).
4. Porphobilinogen <=> Hydroxymethylbilane. 4 Porphobilinogen + H2O <=> Hydroxymethylbilane + 4 Ammonia (R00084, EC 2.5.1.61). Catalysed by hydroxymethylbilane synthase: hemC (RE735_07210).
5. Hydroxymethylbilane <=> Uroporphyrinogen III. Hydroxymethylbilane <=> Uroporphyrinogen III + H2O (R03165, EC 4.2.1.75). Catalysed by uroporphyrinogen-III synthase: RE735_07215, RE735_10655.
6. Uroporphyrinogen III <=> Precorrin 2. 2 S-Adenosyl-L-methionine + Uroporphyrinogen III <=> 2 S-Adenosyl-L-homocysteine + Precorrin 2 (R03194, EC 2.1.1.107). Catalysed by uroporphyrin-III C-methyltransferase: cobA (RE735_12035).
7. Precorrin 2 <=> Sirohydrochlorin. Precorrin 2 + NAD+ <=> Sirohydrochlorin + NADH + H+ (R03947, EC 1.3.1.76). Catalysed by precorrin-2 dehydrogenase: RE735_12025.
8. Sirohydrochlorin <=> Siroheme. Siroheme + 2 H+ <=> Fe2+ + Sirohydrochlorin (R02864, EC 4.99.1.4). Catalysed by sirohydrochlorin ferrochelatase: RE735_12030.

Shikimate pathway, phosphoenolpyruvate + erythrose-4P => chorismate (module M00022, complete in this genome)
1. Phosphoenolpyruvate + D-Erythrose 4-phosphate <=> 2-Dehydro-3-deoxy-D-arabino-heptonate 7-phosphate. Phosphoenolpyruvate + D-Erythrose 4-phosphate + H2O <=> 2-Dehydro-3-deoxy-D-arabino-heptonate 7-phosphate + Orthophosphate (R01826, EC 2.5.1.54). Catalysed by 3-deoxy-7-phosphoheptulonate synthase / chorismate mutase: RE735_06270.
2. 2-Dehydro-3-deoxy-D-arabino-heptonate 7-phosphate <=> 3-Dehydroquinate. 2-Dehydro-3-deoxy-D-arabino-heptonate 7-phosphate <=> 3-Dehydroquinate + Orthophosphate (R03083, EC 4.2.3.4). Catalysed by 3-dehydroquinate synthase: aroB (RE735_09710).
3. 3-Dehydroquinate <=> 3-Dehydroshikimate. 3-Dehydroquinate <=> 3-Dehydroshikimate + H2O (R03084, EC 4.2.1.10). Catalysed by 3-dehydroquinate dehydratase II: aroQ (RE735_08810).
4. 3-Dehydroshikimate <=> Shikimate. Shikimate + NADP+ <=> 3-Dehydroshikimate + NADPH + H+ (R02413, EC 1.1.1.25). Catalysed by shikimate dehydrogenase: aroE (RE735_08200).
5. Shikimate <=> Shikimate 3-phosphate. ATP + Shikimate <=> ADP + Shikimate 3-phosphate (R02412, EC 2.7.1.71). Catalysed by shikimate kinase: RE735_17355.
6. Shikimate 3-phosphate <=> 5-O-(1-Carboxyvinyl)-3-phosphoshikimate. Phosphoenolpyruvate + Shikimate 3-phosphate <=> Orthophosphate + 5-O-(1-Carboxyvinyl)-3-phosphoshikimate (R03460, EC 2.5.1.19). Catalysed by 3-phosphoshikimate 1-carboxyvinyltransferase: aroA (RE735_09760).
7. 5-O-(1-Carboxyvinyl)-3-phosphoshikimate <=> Chorismate. 5-O-(1-Carboxyvinyl)-3-phosphoshikimate <=> Chorismate + Orthophosphate (R01714, EC 4.2.3.5). Catalysed by chorismate synthase: aroC (RE735_09705).

Threonine biosynthesis, aspartate => homoserine => threonine (module M00018, complete in this genome)
1. L-Aspartate <=> 4-Phospho-L-aspartate. ATP + L-Aspartate <=> ADP + 4-Phospho-L-aspartate (R00480, EC 2.7.2.4). Catalysed by aspartate kinase: RE735_06850, dapG (RE735_11435), RE735_17040.
2. 4-Phospho-L-aspartate <=> L-Aspartate 4-semialdehyde. L-Aspartate 4-semialdehyde + Orthophosphate + NADP+ <=> 4-Phospho-L-aspartate + NADPH + H+ (R02291, EC 1.2.1.11). Catalysed by aspartate-semialdehyde dehydrogenase: asd (RE735_11440).
3. L-Aspartate 4-semialdehyde <=> L-Homoserine. L-Homoserine + NAD+ <=> L-Aspartate 4-semialdehyde + NADH + H+ (R01773, EC 1.1.1.3). Catalysed by homoserine dehydrogenase: RE735_04465. Alternatively: L-Homoserine + NADP+ <=> L-Aspartate 4-semialdehyde + NADPH + H+ (R01775, EC 1.1.1.3). Catalysed by homoserine dehydrogenase: RE735_04465.
4. L-Homoserine <=> O-Phospho-L-homoserine. ATP + L-Homoserine <=> ADP + O-Phospho-L-homoserine (R01771, EC 2.7.1.39). Catalysed by homoserine kinase: thrB (RE735_04475).
5. O-Phospho-L-homoserine <=> L-Threonine. O-Phospho-L-homoserine + H2O <=> L-Threonine + Orthophosphate (R01466, EC 4.2.3.1). Catalysed by threonine synthase: thrC (RE735_04470).

Bacilysin biosynthesis, prephenate => bacilysin (module M00787, complete in this genome)
1. Prephenate <=> 3-[(4R)-4-Hydroxycyclohexa-1,5-dien-1-yl]-2-oxopropanoate. Prephenate <=> 3-[(4R)-4-Hydroxycyclohexa-1,5-dien-1-yl]-2-oxopropanoate + CO2 (R10934, EC 4.1.1.100). Catalysed by prephenate decarboxylase: RE735_02185.
2. 3-[(4R)-4-Hydroxycyclohexa-1,5-dien-1-yl]-2-oxopropanoate <=> 3-[(1E,4R)-4-Hydroxycyclohex-2-en-1-ylidene]-2-oxopropanoate (R11065, EC 5.3.3.19). Catalysed by 3-[(4R)-4-hydroxycyclohexa-1,5-dien-1-yl]-2-oxopropanoate isomerase: RE735_02180.
3. 3-[(1E,4R)-4-Hydroxycyclohex-2-en-1-ylidene]-2-oxopropanoate => (3E)-3-[(1R,5R,6S)-5-Hydroxy-7-oxabicyclo[4.1.0]heptan-2-ylidene]-2-oxopropanoate. Reaction R11066. No gene is listed for this step.
4. (3E)-3-[(1R,5R,6S)-5-Hydroxy-7-oxabicyclo[4.1.0]heptan-2-ylidene]-2-oxopropanoate <=> 3-[(1R,2S,5R,6S)-5-Hydroxy-7-oxabicyclo[4.1.0]heptan-2-yl]-2-oxopropanoate. (3E)-3-[(1R,5R,6S)-5-Hydroxy-7-oxabicyclo[4.1.0]heptan-2-ylidene]-2-oxopropanoate + NADH + H+ <=> 3-[(1R,2S,5R,6S)-5-Hydroxy-7-oxabicyclo[4.1.0]heptan-2-yl]-2-oxopropanoate + NAD+ (R11067). Catalysed by bacilysin biosynthesis oxidoreductase BacG: RE735_02160.
5. 3-[(1R,2S,5R,6S)-5-Hydroxy-7-oxabicyclo[4.1.0]heptan-2-yl]-2-oxopropanoate <=> L-Dihydroanticapsin. 3-[(1R,2S,5R,6S)-5-Hydroxy-7-oxabicyclo[4.1.0]heptan-2-yl]-2-oxopropanoate + L-Phenylalanine <=> L-Dihydroanticapsin + Phenylpyruvate (R11068). Catalysed by bacilysin biosynthesis transaminase BacF: RE735_02165.
6. L-Dihydroanticapsin <=> L-Anticapsin. L-Dihydroanticapsin + NAD+ <=> L-Anticapsin + NADH + H+ (R10917, EC 1.1.1.385). Catalysed by dihydroanticapsin dehydrogenase: RE735_02175.
7. L-Anticapsin <=> Bacilysin. L-Anticapsin + L-Alanine + ATP <=> Bacilysin + Orthophosphate + ADP (R11064, EC 6.3.2.49). Catalysed by L-alanine-L-anticapsin ligase: RE735_02170.

Pantothenate biosynthesis, valine/L-aspartate => pantothenate (module M00119, complete in this genome)
1. L-Valine <=> 3-Methyl-2-oxobutanoic acid. Reaction R01214 (RE735_01775, ilvE), as in step 5 of module M00019.
2. 3-Methyl-2-oxobutanoic acid <=> 2-Dehydropantoate. 5,10-Methylenetetrahydrofolate + 3-Methyl-2-oxobutanoic acid + H2O <=> Tetrahydrofolate + 2-Dehydropantoate (R01226, EC 2.1.2.11). Catalysed by 3-methyl-2-oxobutanoate hydroxymethyltransferase: panB (RE735_09845).
3. 2-Dehydropantoate <=> (R)-Pantoate. (R)-Pantoate + NADP+ <=> 2-Dehydropantoate + NADPH + H+ (R02472, EC 1.1.1.169). Catalysed by 2-dehydropantoate 2-reductase: RE735_12315.
4. New starting compound: L-Aspartate <=> beta-Alanine. L-Aspartate <=> beta-Alanine + CO2 (R00489, EC 4.1.1.11). Catalysed by aspartate 1-decarboxylase: panD (RE735_09855).
5. (R)-Pantoate + beta-Alanine <=> Pantothenate. ATP + (R)-Pantoate + beta-Alanine <=> AMP + Diphosphate + Pantothenate (R02473, EC 6.3.2.1). Catalysed by pantoate--beta-alanine ligase: panC (RE735_09850).

Leucine biosynthesis, 2-oxoisovalerate => 2-oxoisocaproate (module M00432, complete in this genome)
1. 3-Methyl-2-oxobutanoic acid + Acetyl-CoA <=> alpha-Isopropylmalate. alpha-Isopropylmalate + CoA <=> Acetyl-CoA + 3-Methyl-2-oxobutanoic acid + H2O (R01213, EC 2.3.3.13). Catalysed by 2-isopropylmalate synthase: RE735_07145.
2. alpha-Isopropylmalate <=> (2R,3S)-3-Isopropylmalate. alpha-Isopropylmalate <=> 2-Isopropylmaleate + H2O (R03968, EC 4.2.1.33). Catalysed by 3-isopropylmalate/(R)-2-methylmalate dehydratase large subunit: leuC (RE735_07155); 3-isopropylmalate/(R)-2-methylmalate dehydratase small subunit: leuD (RE735_07160). Then: (2R,3S)-3-Isopropylmalate <=> 2-Isopropylmaleate + H2O (R04001, EC 4.2.1.33). Catalysed by 3-isopropylmalate/(R)-2-methylmalate dehydratase large subunit: leuC; 3-isopropylmalate/(R)-2-methylmalate dehydratase small subunit: leuD.
3. (2R,3S)-3-Isopropylmalate => 4-Methyl-2-oxopentanoate. (2R,3S)-3-Isopropylmalate + NAD+ <=> (2S)-2-Isopropyl-3-oxosuccinate + NADH + H+ (R04426, EC 1.1.1.85). Catalysed by 3-isopropylmalate dehydrogenase: leuB (RE735_07150). Then: 4-Methyl-2-oxopentanoate + CO2 <=> (2S)-2-Isopropyl-3-oxosuccinate (R01652). Non-enzymatic.

dTDP-L-Rha biosynthesis, Glc-1P => dTDP-L-Rha (module M00793, complete in this genome)
1. D-Glucose 1-phosphate <=> dTDP-glucose. dTTP + D-Glucose 1-phosphate <=> Diphosphate + dTDP-glucose (R02328, EC 2.7.7.24). Catalysed by glucose-1-phosphate thymidylyltransferase: RE735_02140.
2. dTDP-glucose <=> dTDP-4-oxo-6-deoxy-D-glucose. dTDP-glucose <=> dTDP-4-oxo-6-deoxy-D-glucose + H2O (R06513, EC 4.2.1.46). Catalysed by dTDP-glucose 4,6-dehydratase: rfbB (RE735_02145).
3. dTDP-4-oxo-6-deoxy-D-glucose <=> dTDP-4-dehydro-beta-L-rhamnose (R06514, EC 5.1.3.13). Catalysed by dTDP-4-dehydrorhamnose 3,5-epimerase: RE735_02155.
4. dTDP-4-dehydro-beta-L-rhamnose <=> dTDP-L-rhamnose. dTDP-L-rhamnose + NADP+ <=> dTDP-4-dehydro-beta-L-rhamnose + NADPH + H+ (R02777, EC 1.1.1.133). Catalysed by dTDP-4-dehydrorhamnose reductase: rfbD (RE735_02150).

C10-C20 isoprenoid biosynthesis, bacteria (module M00364, complete in this genome)
1. Dimethylallyl diphosphate + Isopentenyl diphosphate <=> Geranyl diphosphate. Dimethylallyl diphosphate + Isopentenyl diphosphate <=> Diphosphate + Geranyl diphosphate (R01658, EC 2.5.1.1). Catalysed by geranylgeranyl diphosphate synthase, type II: RE735_08905.
2. Geranyl diphosphate + Isopentenyl diphosphate <=> trans,trans-Farnesyl diphosphate. Geranyl diphosphate + Isopentenyl diphosphate <=> Diphosphate + trans,trans-Farnesyl diphosphate (R02003, EC 2.5.1.10). Catalysed by geranylgeranyl diphosphate synthase, type II: RE735_08905.
3. trans,trans-Farnesyl diphosphate + Isopentenyl diphosphate <=> Geranylgeranyl diphosphate. trans,trans-Farnesyl diphosphate + Isopentenyl diphosphate <=> Diphosphate + Geranylgeranyl diphosphate (R02061, EC 2.5.1.29). Catalysed by geranylgeranyl diphosphate synthase, type II: RE735_08905.

Kanosamine biosynthesis, glucose-6P => kanosamine (module M00877, complete in this genome)
1. D-Glucose 6-phosphate <=> 3-Dehydro-D-glucose 6-phosphate. D-Glucose 6-phosphate + NAD+ <=> 3-Dehydro-D-glucose 6-phosphate + NADH + H+ (R10519, EC 1.1.1.361). Catalysed by glucose-6-phosphate 3-dehydrogenase: RE735_17405.
2. 3-Dehydro-D-glucose 6-phosphate <=> Kanosamine 6-phosphate. Kanosamine 6-phosphate + 2-Oxoglutarate <=> 3-Dehydro-D-glucose 6-phosphate + L-Glutamate (R10698, EC 2.6.1.104). Catalysed by 3-dehydro-glucose-6-phosphate---glutamate transaminase: RE735_17415.
3. Kanosamine 6-phosphate <=> Kanosamine. Kanosamine 6-phosphate + H2O <=> Kanosamine + Orthophosphate (R10547, EC 3.1.3.92). Catalysed by kanosamine-6-phosphate phosphatase: RE735_17410.

Cysteine biosynthesis, serine => cysteine (module M00021, complete in this genome)
1. L-Serine <=> O-Acetyl-L-serine. L-Serine + Acetyl-CoA <=> O-Acetyl-L-serine + CoA (R00586, EC 2.3.1.30). Catalysed by serine O-acetyltransferase: RE735_14150, cysE (RE735_18485).
